One subsystem of KBase model GCF_001586215.1, a genome-scale metabolic model of Corynebacterium simulans: 12 reactions and 8 genes.
The model file names no subsystems; reactions are grouped by the subsystem or pathway that their identifiers have in BiGG, VMH, KEGG or MetaCyc, so a group may be only a fragment of its pathway.

1. Nicotinamide ribonucleotide phosphohydrolase, EC 3.1.3.5
   H2O + Nicotinamide ribonucleotide → Phosphate + N-Ribosylnicotinamide  (cytosol)
   Genes: WM42_RS12500 and WM42_RS08915

2. N-Ribosylnicotinamide:orthophosphate ribosyltransferase, EC 2.4.2.1
   Phosphate + N-Ribosylnicotinamide ⇌ H+ + Nicotinamide + Ribose 1-phosphate  (cytosol)
   Genes: WM42_RS10640

3. Nicotinamide amidohydrolase, EC 3.5.1.19, 3.5.1.4
   H2O + Nicotinamide → NH3 + Niacin  (cytosol)
   Genes: WM42_RS09390

4. Nicotinate D-ribonucleoside:orthophosphate ribosyltransferase, EC 2.4.2.1
   Phosphate + Nicotinate D-ribonucleoside ⇌ H+ + Niacin + Ribose 1-phosphate  (cytosol)
   Genes: WM42_RS10640

5. Nicotinate D-ribonucleotide:diphosphate phosphoribosyltransferase, EC 2.4.2.11
   PPi + Nicotinate ribonucleotide ⇌ PRPP + Niacin  (cytosol)
   Genes: WM42_RS09245

6. Nicotinate-nucleotide:pyrophosphate phosphoribosyltransferase (carboxylating), EC 2.4.2.19
   H+ + PRPP + Quinolinate → CO2 + PPi + Nicotinate ribonucleotide  (cytosol)

7. Nicotinate D-ribonucleotide phosphohydrolase, EC 3.1.3.5
   H2O + Nicotinate ribonucleotide → Phosphate + Nicotinate D-ribonucleoside  (cytosol)
   Genes: WM42_RS12500 and WM42_RS08915

8. ATP:nicotinamide-nucleotide adenylyltransferase, EC 2.7.7.1, 2.7.7.18
   ATP + Nicotinate ribonucleotide ⇌ PPi + Deamido-NAD  (cytosol)
   Genes: WM42_RS10140

9. deamido-NAD+:ammonia ligase (AMP-forming), EC 6.3.1.5, 6.3.5.1
   ATP + NH3 + Deamido-NAD → NAD + PPi + AMP + 2 H+  (cytosol)
   Genes: WM42_RS09180

10. ATP:NAD+ 2'-phosphotransferase, EC 2.7.1.23
   ATP + NAD ⇌ NADP + ADP + H+  (cytosol)
   Genes: WM42_RS00075

11. L-aspartate:oxygen oxidoreductase, EC 1.4.3.16
   O2 + L-Aspartate → H2O2 + H+ + Iminoaspartate  (cytosol)

12. glycerone phosphate:iminosuccinate alkyltransferase (cyclizing), EC 2.5.1.72
   Glycerone-phosphate + Iminoaspartate → 2 H2O + Phosphate + Quinolinate  (cytosol)

Genes: WM42_RS12500, WM42_RS08915, WM42_RS09390, WM42_RS10140, WM42_RS10640, WM42_RS09245, WM42_RS00075, WM42_RS09180

Subsystem: Nicotinate and nicotinamide metabolism